SRR9275499.asm1 (Gibbons-Lab/2021_microbiome_course_data): Lysine metabolism
Organism: an organism or community that the file does not name
3 reactions and 4 genes.
The model file names no subsystems; reactions are grouped by the subsystem or pathway that their identifiers have in BiGG, VMH, KEGG or MetaCyc, so a group may be only a fragment of its pathway.

1. L-aminoadipate-semialdehyde dehydrogenase (NADH), EC 1.2.1.31
   L 2 Aminoadipate 6 semialdehyde + H2O + NAD+ -> L 2 Aminoadipate + 2 H+ + NADH  (cytosol)

2. 2 aminoadipate transaminase, EC 2.6.1.39
   2 Oxoadipate + L-Glutamate <-> L 2 Aminoadipate + 2-Oxoglutarate  (cytosol)
   Genes: k141_96_10 or k141_97_168 or k141_98_204

3. Glutaryl-CoA synthetase, EC 6.2.1.6
   ATP + CoA + Glutarate -> ADP + Glutaryl-CoA mitochondria + Phosphate  (cytosol)
   Genes: k141_52_11

Genes: k141_96_10, k141_97_168, k141_98_204, k141_52_11